One subsystem of 1834207.0 (lanl/friendlyNets), a genome-scale metabolic model of Erysipelotrichaceae bacterium I46: 5 reactions and 10 genes.
The model file names no subsystems; reactions are grouped by the subsystem or pathway that their identifiers have in BiGG, VMH, KEGG or MetaCyc, so a group may be only a fragment of its pathway.

reaction | equation | compartment | EC | gene rule | PMID
(3R)-3-Hydroxybutanoyl-CoA hydro-lyase | (R)-3-Hydroxybutanoyl-CoA ⇌ Crotonyl-CoA + H2O | cytosol | 4.2.1.55 | WP_065531620.1 | -
(R)-Glycerate:NAD+ oxidoreductase | NAD + Glycerate ⇌ Tartronate semialdehyde + NADH + H+ | cytosol | 1.1.1.60 | WP_065531709.1 | -
(R)-Glycerate:NADP+ oxidoreductase | NADP + Glycerate ⇌ NADPH + H+ + Tartronate semialdehyde | cytosol | 1.1.1.60 | WP_065531709.1 | -
4-hydroxy-2-oxoglutarate glyoxylate-lyase (pyruvate-forming) | 4-Hydroxy-2-oxoglutarate ⇌ Pyruvate + Glyoxalate | cytosol | 4.1.3.16, 4.1.3.42 | (WP_065530188.1 or WP_065530597.1 or WP_065530600.1 or WP_065530727.1 or WP_002607265.1 or WP_008816435.1 or WP_089275989.1) and (WP_065530188.1 or WP_065530597.1 or WP_065530600.1 or WP_065530727.1 or WP_002607265.1 or WP_008816435.1 or WP_089275989.1) | -
2-Phosphoglycolate phosphohydrolase | 2-Phosphoglycolate + H2O → Glycolate + Phosphate | cytosol | 3.1.3.18 | WP_065530818.1 | -

Subsystem: Glyoxylate and dicarboxylate metabolism